One subsystem of AGORA 1.03 Bifidobacterium kashiwanohense DSM 21854, a genome-scale metabolic model of Bifidobacterium kashiwanohense DSM 21854: 8 reactions and 10 genes.

1. L-arabinose isomerase, EC 5.3.1.4, 5.3.1.5
   L-arabinose <=> L-Ribulose  (cytosol)
   Genes: g.239945.CDS.1809 or g.239945.CDS.1678

2. lacaldehyde reductase (R-propane-1,2-diol forming), EC 1.1.1.77
   H+ + (R)-lactaldehyde + NADH <=> (R)-propane-1,2-diol + NAD+  (cytosol)
   Genes: g.239945.CDS.908

3. L-ribulose-5-phosphate 3-epimerase
   L-Ribulose 5-phosphate <=> L-Xylulose 5-phosphate  (cytosol)
   Genes: g.239945.CDS.298

4. Ribulose isomerase, irreversible
   D-ribulose => D-Arabinose  (cytosol)
   Genes: unknown gene

5. L-ribulose-phosphate 4-epimerase, EC 5.1.3.4
   L-Ribulose 5-phosphate <=> D-xylulose 5-phosphate(2-)  (cytosol)
   Genes: g.239945.CDS.1409 or g.239945.CDS.527

6. Rhamnulose-1-phosphate aldolase (xylulose-1-phosphate)
   L-Xylulose 1-phosphate => Dihydroxyacetone phosphate + glycolaldehyde  (cytosol)
   Genes: g.239945.CDS.1436

7. UDPglucoseNAD+ oxidoreductase
   H2O + 2 NAD+ + UDPglucose <=> 3 H+ + 2 NADH + UDP-D-glucuronate  (cytosol)
   Genes: g.239945.CDS.1241

8. xylose isomerase, EC 5.3.1.5
   aldehydo-D-xylose <=> D-xylulose  (cytosol)
   Genes: g.239945.CDS.697 or g.239945.CDS.950

Subsystem: Pentose and glucuronate interconversions